Path2Models BMID000000141922: Biosynthesis of vancomycin group antibiotics
Organism: Bifidobacterium breve (strain ACS-071-V-Sch8b)
1 reaction and 1 gene.
The model assigns no subsystems; reactions are grouped by the KEGG pathway of their KEGG reaction, so a group may be only a fragment of its pathway. Arrows are two-way because the pipeline did not curate directions.

- H2O + dTDP-4-dehydro-6-deoxy-alpha-D-glucose <-> dTDP-alpha-D-glucose in the intracellular. dTDPglucose 4,6-hydro-lyase (EC 4.2.1.46), encoded by HMPREF9228_1885.